One subsystem of Path2Models BMID000000141996, a genome-scale metabolic model of Shewanella baltica (strain OS223): 75 reactions and 80 genes.
The model assigns no subsystems; reactions are grouped by the KEGG pathway of their KEGG reaction, so a group may be only a fragment of its pathway. Arrows are two-way because the pipeline did not curate directions.

1. ATP:UMP phosphotransferase, EC 2.7.4.14, 2.7.4.22, 2.7.4.25, 2.7.4.4
   UDP + ADP <-> ATP + UMP(2-)  (intracellular)
   Genes: Sbal223_2900 or Sbal223_2065 or MetaCyc_GJ6Y_3002_MONOMER or MetaCyc_GJ6Y_2142_MONOMER

2. UMP:diphosphate phospho-alpha-D-ribosyltransferase, EC 2.4.2.9
   uracil + 5-phosphoribosyl diphosphate <-> diphosphate(3-) + UMP(2-)  (intracellular)
   Genes: Sbal223_2548 or MetaCyc_GJ6Y_2647_MONOMER

3. Orotidine-5'-phosphate:diphosphate phospho-alpha-D-ribosyl-transferase, EC 2.4.2.10
   orotate + 5-phosphoribosyl diphosphate <-> diphosphate(3-) + orotidine 5'-phosphate(3-)  (intracellular)
   Genes: Sbal223_0396 or MetaCyc_GJ6Y_404_MONOMER

4. orotidine-5'-phosphate carboxy-lyase (UMP-forming), EC 4.1.1.23
   H(+) + orotidine 5'-phosphate(3-) <-> CO(2) + UMP(2-)  (intracellular)
   Genes: Sbal223_2070 or MetaCyc_GJ6Y_2147_MONOMER

5. ATP:uridine 5'-phosphotransferase, EC 2.7.1.48
   H(+) + ADP + UMP(2-) <-> uridine + ATP  (intracellular)
   Genes: Sbal223_1888 or MetaCyc_GJ6Y_1965_MONOMER or MetaCyc_GJ6Y_3359_MONOMER

6. UTP:uridine 5'-phosphotransferase, EC 2.7.1.48
   2 H(+) + UDP + UMP(2-) <-> UTP (3-) + uridine  (intracellular)
   Genes: Sbal223_1888

7. GTP:uridine 5'-phosphotransferase, EC 2.7.1.48
   H(+) + uridine + GTP <-> H(+) + GDP(2-) + UMP(2-)  (intracellular)
   Genes: Sbal223_1888 or MetaCyc_GJ6Y_1965_MONOMER or MetaCyc_GJ6Y_3359_MONOMER

8. GTP:cytidine 5'-phosphotransferase, EC 2.7.1.-, 2.7.1.48
   H(+) + cytidine + GTP <-> H(+) + GDP(2-) + CMP  (intracellular)
   Genes: Sbal223_1888

9. ITP:uridine 5'-phosphotransferase, EC 2.7.1.48
   2 H(+) + UMP(2-) + IDP <-> uridine + ITP(3-)  (intracellular)
   Genes: Sbal223_1888

10. ITP:cytidine 5'-phosphotransferase, EC 2.7.1.48
   2 H(+) + CMP + IDP <-> cytidine + ITP(3-)  (intracellular)
   Genes: Sbal223_1888

11. ATP:cytidine 5'-phosphotransferase, EC 2.7.1.-, 2.7.1.48, 2.7.1.76
   H(+) + CMP + ADP <-> ATP + cytidine  (intracellular)
   Genes: Sbal223_1888

12. UTP:cytidine 5'-phosphotransferase, EC 2.7.1.48
   2 H(+) + UDP + CMP <-> UTP (3-) + cytidine  (intracellular)
   Genes: Sbal223_1888

13. dATP:cytidine 5'-phosphotransferase, EC 2.7.1.48
   H(+) + CMP + dADP <-> dATP + cytidine  (intracellular)
   Genes: Sbal223_1888

14. dGTP:cytidine 5'-phosphotransferase, EC 2.7.1.48
   2 H(+) + CMP + dGDP <-> cytidine + dGTP(3-)  (intracellular)
   Genes: Sbal223_1888

15. dTTP:cytidine 5'-phosphotransferase, EC 2.7.1.48
   2 H(+) + dTDP + CMP <-> cytidine + dTTP(3-)  (intracellular)
   Genes: Sbal223_1888

16. dCTP:cytidine 5'-phosphotransferase, EC 2.7.1.48
   2 H(+) + CMP + dCDP <-> cytidine + dCTP(3-)  (intracellular)
   Genes: Sbal223_1888

17. dUTP:cytidine 5'-phosphotransferase, EC 2.7.1.48
   2 H(+) + CMP + dUDP <-> cytidine + dUTP(3-)  (intracellular)
   Genes: Sbal223_1888

18. Cytidine-5'-monophosphate phosphohydrolase, EC 3.1.3.1, 3.1.3.2, 3.1.3.5
   H2O + CMP <-> cytidine + phosphate  (intracellular)
   Genes: Sbal223_1242 or Sbal223_1368 or Sbal223_1760 or Sbal223_2249

19. Cytidine aminohydrolase, EC 3.5.4.5
   H(+) + H2O + cytidine <-> NH4(+) + uridine  (intracellular)
   Genes: Sbal223_2663 or MetaCyc_GJ6Y_2762_MONOMER

20. CTP aminohydrolase, EC 3.5.4.13
   H(+) + H2O + CTP(3-) <-> UTP (3-) + NH4(+)  (intracellular)
   Genes: Sbal223_1889

21. UTP:ammonia ligase (ADP-forming), EC 6.3.4.2
   2 H(+) + CTP(3-) + ADP + phosphate <-> UTP (3-) + NH4(+) + ATP  (intracellular)
   Genes: Sbal223_1236

22. Cytosine aminohydrolase, EC 3.5.4.1
   H(+) + H2O + cytosine <-> NH4(+) + uracil  (intracellular)
   Genes: Sbal223_1290 or MetaCyc_GJ6Y_1328_MONOMER

23. dCTP aminohydrolase, EC 3.5.4.13, 3.5.4.14
   H(+) + H2O + dCTP(3-) <-> NH4(+) + dUTP(3-)  (intracellular)
   Genes: Sbal223_1889 or MetaCyc_GJ6Y_1966_MONOMER

24. dUTP:uridine 5'-phosphotransferase, EC 2.7.1.48
   2 H(+) + dUDP + UMP(2-) <-> uridine + dUTP(3-)  (intracellular)
   Genes: Sbal223_1888

25. 2'-Deoxyuridine 5'-triphosphate:oxydized-thioredoxin 2'-oxidoreductase, EC 1.17.4.2
   thioredoxin disulfide + H2O + dUTP(3-) <-> UTP (3-) + thioredoxin  (intracellular)
   Genes: Sbal223_2693

26. 2'-Deoxyuridine 5'-diphosphate:oxidized-thioredoxin 2'-oxidoreductase, EC 1.17.4.1
   thioredoxin + UDP <-> thioredoxin disulfide + H2O + dUDP  (intracellular)
   Genes: Sbal223_2054 or Sbal223_2055 or MetaCyc_GJ6Y_2131_MONOMER or MetaCyc_GJ6Y_2132_MONOMER

27. ATP:dUDP phosphotransferase, EC 2.7.4.6
   H(+) + ATP + dUDP <-> dUTP(3-) + ADP  (intracellular)
   Genes: Sbal223_1970

28. dUTP nucleotidohydrolase, EC 3.6.1.19, 3.6.1.23
   H2O + dUTP(3-) <-> H(+) + diphosphate(3-) + dUMP  (intracellular)
   Genes: Sbal223_0400 or Sbal223_1333 or MetaCyc_GJ6Y_408_MONOMER

29. ATP:dUMP phosphotransferase, EC 2.7.4.14, 2.7.4.22, 2.7.4.25, 2.7.4.4, 2.7.4.9, 2.7.4.-
   dUDP + ADP <-> dUMP + ATP  (intracellular)
   Genes: Sbal223_1892

30. ATP:deoxyuridine 5'-phosphotransferase, EC 2.7.1.21, 2.7.1.76
   H(+) + dUMP + ADP <-> ATP + 2'-deoxyuridine  (intracellular)
   Genes: Sbal223_1516 or MetaCyc_GJ6Y_1559_MONOMER

31. Deoxycytidine aminohydrolase, EC 3.5.4.14, 3.5.4.5
   H(+) + H2O + 2'-deoxycytidine <-> NH4(+) + 2'-deoxyuridine  (intracellular)
   Genes: Sbal223_2663 or MetaCyc_GJ6Y_2762_MONOMER

32. deoxyuridine:orthophosphate 2-deoxy-D-ribosyltransferase, EC 2.4.2.1, 2.4.2.2, 2.4.2.23, 2.4.2.4
   2'-deoxyuridine + phosphate <-> uracil + 2-deoxy-alpha-D-ribose 1-phosphate(2-)  (intracellular)
   Genes: Sbal223_1143 or Sbal223_1141 or MetaCyc_GJ6Y_1173_MONOMER

33. thymidine:phosphate deoxy-alpha-D-ribosyltransferase, EC 2.4.2.2, 2.4.2.4
   thymidine + phosphate <-> thymine + 2-deoxy-alpha-D-ribose 1-phosphate(2-)  (intracellular)
   Genes: Sbal223_1141 or MetaCyc_GJ6Y_1173_MONOMER

34. 5-Methylcytosine aminohydrolase, EC 3.5.4.1
   H(+) + H2O + 5-methylcytosine <-> NH4(+) + thymine  (intracellular)
   Genes: Sbal223_1290

35. dCMP aminohydrolase, EC 3.5.4.12, 3.5.4.14
   H(+) + H2O + dCMP(2-) <-> NH4(+) + dUMP  (intracellular)
   Genes: MetaCyc_GJ6Y_1423_MONOMER

36. 5,10-Methylenetetrahydrofolate:dUMP C-methyltransferase, EC 2.1.1.45
   (6R)-5,10-methylenetetrahydrofolate + dUMP <-> dTMP + dihydrofolate(2-)  (intracellular)
   Genes: Sbal223_3125 or MetaCyc_GJ6Y_3228_MONOMER

37. ATP:dTMP phosphotransferase, EC 2.7.4.12, 2.7.4.9
   dTDP + ADP <-> dTMP + ATP  (intracellular)
   Genes: Sbal223_1892 or MetaCyc_GJ6Y_1969_MONOMER

38. Thymidylate 5'-phosphohydrolase, EC 3.1.3.35, 3.1.3.5
   H2O + dTMP <-> thymidine + phosphate  (intracellular)
   Genes: Sbal223_1242 or Sbal223_1368 or Sbal223_1760 or Sbal223_2249

39. ATP:thymidine 5'-phosphotransferase, EC 2.7.1.21
   H(+) + dTMP + ADP <-> ATP + thymidine  (intracellular)
   Genes: Sbal223_1516 or MetaCyc_GJ6Y_1559_MONOMER

40. Uridine:phosphate alpha-D-ribosyltransferase, EC 2.4.2.2, 2.4.2.3
   uridine + phosphate <-> uracil + alpha-D-ribose 1-phosphate(2-)  (intracellular)
   Genes: Sbal223_0491 or Sbal223_0550 or MetaCyc_GJ6Y_509_MONOMER

41. UTP:RNA uridylyltransferase, EC 2.7.7.48, 2.7.7.52, 2.7.7.6
   diphosphate(3-) + A 3'-phosphopolynucleotide <-> UTP (3-) + A 3'-phosphopolynucleotide  (intracellular)
   Genes: Sbal223_0362 or Sbal223_4031 or Sbal223_4062 or Sbal223_4063

42. polyribonucleotide:phosphate uridylyltransferase, EC 2.7.7.8
   UDP + A 3'-phosphopolynucleotide <-> A 3'-phosphopolynucleotide + phosphate  (intracellular)
   Genes: Sbal223_1133

43. CTP:RNA cytidylyltransferase (DNA-directed), EC 2.7.7.48, 2.7.7.6
   A 3'-phosphopolynucleotide + CTP(3-) <-> diphosphate(3-) + A 3'-phosphopolynucleotide  (intracellular)
   Genes: Sbal223_0362 or Sbal223_4031 or Sbal223_4062 or Sbal223_4063

44. polyribonucleotide:phosphate cytidylyltransferase, EC 2.7.7.8
   CDP + A 3'-phosphopolynucleotide <-> A 3'-phosphopolynucleotide + phosphate  (intracellular)
   Genes: Sbal223_1133

45. Deoxycytidine triphosphate:DNA deoxynucleotidyltransferase (DNA-directed), EC 2.7.7.7
   diphosphate(3-) + DNA <-> dCTP(3-) + DNA  (intracellular)
   Genes: Sbal223_0002 or Sbal223_1096 or Sbal223_1256 or Sbal223_1713 or Sbal223_1769 or Sbal223_1893 or Sbal223_2003 or Sbal223_2323 or Sbal223_2625 or Sbal223_2887 or Sbal223_4290

46. dCTP:uridine 5'-phosphotransferase, EC 2.7.1.48
   2 H(+) + dCDP + UMP(2-) <-> uridine + dCTP(3-)  (intracellular)
   Genes: Sbal223_1888

47. 2'-Deoxyuridine 5'-triphosphate:oxydized-thioredoxin 2'-oxidoreductase, EC 1.17.4.2
   thioredoxin + CTP(3-) <-> thioredoxin disulfide + H2O + dCTP(3-)  (intracellular)
   Genes: Sbal223_2693

48. ATP:dCDP phosphotransferase, EC 2.7.4.6
   H(+) + ATP + dCDP <-> dCTP(3-) + ADP  (intracellular)
   Genes: Sbal223_1970 or MetaCyc_GJ6Y_2047_MONOMER

49. NADPH:oxidized-thioredoxin oxidoreductase, EC 1.6.4.5, 1.8.1.9
   H(+) + thioredoxin disulfide + NADPH <-> thioredoxin + NADP(+)  (intracellular)
   Genes: Sbal223_2188 or MetaCyc_GJ6Y_2267_MONOMER

50. 2'-Deoxycytidine diphosphate:oxidized-thioredoxin 2'-oxidoreductase, EC 1.17.4.1
   thioredoxin + CDP <-> thioredoxin disulfide + H2O + dCDP  (intracellular)
   Genes: Sbal223_2054 or Sbal223_2055

51. ATP:dCMP phosphotransferase, EC 2.7.4.14, 2.7.4.25, 2.7.4.-
   dCDP + ADP <-> dCMP(2-) + ATP  (intracellular)
   Genes: Sbal223_2065 or MetaCyc_GJ6Y_2142_MONOMER

52. 2'-Deoxycytidine 5'-monophosphate phosphohydrolase, EC 3.1.3.-, 3.1.3.5
   H2O + dCMP(2-) <-> 2'-deoxycytidine + phosphate  (intracellular)
   Genes: Sbal223_1242 or Sbal223_1368 or Sbal223_1760 or Sbal223_2249

53. dCDP nucleotidohydrolase, EC 3.6.1.12, 3.6.1.15, 3.6.1.19, 3.6.1.6, 3.6.1.9
   H2O + dCDP <-> H(+) + dCMP(2-) + phosphate  (intracellular)
   Genes: Sbal223_2065

54. dATP:uridine 5'-phosphotransferase, EC 2.7.1.48
   H(+) + dADP + UMP(2-) <-> dATP + uridine  (intracellular)
   Genes: Sbal223_1888

55. dGTP:uridine 5'-phosphotransferase, EC 2.7.1.48
   2 H(+) + dGDP + UMP(2-) <-> uridine + dGTP(3-)  (intracellular)
   Genes: Sbal223_1888

56. dTTP:uridine 5'-phosphotransferase, EC 2.7.1.48
   2 H(+) + dTDP + UMP(2-) <-> uridine + dTTP(3-)  (intracellular)
   Genes: Sbal223_1888

57. deoxythymidine triphosphate:DNA deoxynucleotidyltransferase (DNA-directed), EC 2.7.7.7
   diphosphate(3-) + DNA <-> dTTP(3-) + DNA  (intracellular)
   Genes: Sbal223_0002 or Sbal223_1096 or Sbal223_1256 or Sbal223_1713 or Sbal223_1769 or Sbal223_1893 or Sbal223_2003 or Sbal223_2323 or Sbal223_2625 or Sbal223_2887 or Sbal223_4290

58. ATP:dTDP phosphotransferase, EC 2.7.4.6
   H(+) + dTDP + ATP <-> dTTP(3-) + ADP  (intracellular)
   Genes: Sbal223_1970 or MetaCyc_GJ6Y_2047_MONOMER

59. Uridine 5'-monophosphate phosphohydrolase, EC 3.1.3.1, 3.1.3.2, 3.1.3.25, 3.1.3.31, 3.1.3.5, 3.1.4.16
   H2O + UMP(2-) <-> uridine + phosphate  (intracellular)
   Genes: Sbal223_1242 or Sbal223_1368 or Sbal223_1760 or Sbal223_2249

60. Uridine triphosphate pyrophosphohydrolase, EC 3.1.3.31, 3.1.4.1, 3.6.1.19, 3.6.1.23, 3.6.1.8, 3.6.1.9
   H(+) + diphosphate(3-) + UMP(2-) <-> UTP (3-) + H2O  (intracellular)
   Genes: Sbal223_1235 or Sbal223_1333

61. ATP:UDP phosphotransferase, EC 2.7.4.6
   H(+) + UDP + ATP <-> UTP (3-) + ADP  (intracellular)
   Genes: Sbal223_1970 or MetaCyc_GJ6Y_2047_MONOMER

62. UTP:L-glutamine amido-ligase (ADP-forming), EC 6.3.4.2
   2 H(+) + CTP(3-) + ADP + L-glutamate + phosphate <-> UTP (3-) + H2O + ATP + L-glutamine zwitterion  (intracellular)
   Genes: Sbal223_1236 or MetaCyc_GJ6Y_1268_MONOMER

63. hydrogen-carbonate:L-glutamine amido-ligase (ADP-forming, carbamate-phosphorylating), EC 6.3.5.5
   H2O + 2 ATP + L-glutamine zwitterion + bicarbonate <-> 2 H(+) + carbamoyl phosphate(2-) + 2 ADP + L-glutamate + phosphate  (intracellular)
   Genes: Sbal223_1051 or Sbal223_1052 or MetaCyc_GJ6Y_859_MONOMER or MetaCyc_GJ6Y_1073_MONOMER or MetaCyc_GJ6Y_1074_MONOMER or MetaCyc_GJ6Y_1570_MONOMER

64. carbamoyl-phosphate:L-aspartate carbamoyltransferase, EC 2.1.3.2
   H(+) + N-carbamoyl-L-aspartate(2-) + phosphate <-> carbamoyl phosphate(2-) + L-aspartate(1-)  (intracellular)
   Genes: Sbal223_3152 or MetaCyc_GJ6Y_3255_MONOMER

65. CTP diphosphohydrolase (diphosphate-forming), EC 3.6.1.-, 3.6.1.19, 3.6.1.8
   H2O + CTP(3-) <-> H(+) + diphosphate(3-) + CMP  (intracellular)
   Genes: Sbal223_1235

66. UDP-glucose glucophosphohydrolase, EC 3.6.1.45, 3.6.1.8, 3.6.1.9
   H2O + UDP-D-glucose(2-) <-> 2 H(+) + UMP(2-) + alpha-D-glucose 1-phosphate(2-)  (intracellular)
   Genes: Sbal223_1235

67. (S)-dihydroorotate:fumarate oxidoreductase, EC 1.3.98.1
   orotate + succinate(2-) <-> (S)-dihydroorotate + fumarate(2-)  (intracellular)
   Genes: Sbal223_1912 or MetaCyc_GJ6Y_1989_MONOMER

68. (S)-dihydroorotate amidohydrolase, EC 3.5.2.3
   H2O + (S)-dihydroorotate <-> H(+) + N-carbamoyl-L-aspartate(2-)  (intracellular)
   Genes: Sbal223_1016 or MetaCyc_GJ6Y_1038_MONOMER

69. (S)-dihydroorotate:quinone oxidoreductase, EC 1.3.5.2
   orotate + a quinol <-> a quinone + (S)-dihydroorotate  (intracellular)
   Genes: Sbal223_1912

70. (S)-dihydroorotate:NAD+ oxidoreductase, EC 1.3.1.14, 1.3.3.2, 1.3.99.11
   H(+) + NADH(2-) + orotate <-> (S)-dihydroorotate + NAD(+)  (intracellular)
   Genes: Sbal223_1912

71. 2',3'-Cyclic UMP 3'-nucleotidohydrolase, EC 3.1.4.16
   H2O + 2',3'-cyclic UMP <-> H(+) + 3'-UMP  (intracellular)
   Genes: Sbal223_1719

72. 2',3'-Cyclic CMP 3'-nucleotidohydrolase, EC 3.1.4.16
   H2O + 2',3'-cyclic CMP <-> H(+) + 3'-CMP  (intracellular)
   Genes: Sbal223_1719

73. ATP:CDP phosphotransferase, EC 2.7.4.3, 2.7.4.6
   H(+) + CDP + ATP <-> CTP(3-) + ADP  (intracellular)
   Genes: Sbal223_1970 or MetaCyc_GJ6Y_2047_MONOMER

74. CTP phosphohydrolase, EC 3.1.3.2, 3.1.3.8, 3.1.4.16, 3.1.4.37, 3.6.1.15, 3.6.1.28, 3.6.1.3, 3.6.1.5, 3.6.1.6, 3.6.1.9, 3.6.3.44, 3.6.4.1, 3.6.4.12, 3.6.4.13, 3.6.4.2, 3.6.4.8, 3.6.4.9
   H2O + CTP(3-) <-> H(+) + CDP + phosphate  (intracellular)

75. ATP:CMP phosphotransferase, EC 2.7.4.14, 2.7.4.25, 2.7.4.3
   CDP + ADP <-> ATP + CMP  (intracellular)
   Genes: Sbal223_2065 or MetaCyc_GJ6Y_2142_MONOMER

Genes: Sbal223_2054, Sbal223_2055, MetaCyc_GJ6Y_2131_MONOMER, MetaCyc_GJ6Y_2132_MONOMER, Sbal223_2900, Sbal223_2065, MetaCyc_GJ6Y_3002_MONOMER, MetaCyc_GJ6Y_2142_MONOMER, Sbal223_1051, Sbal223_1052, MetaCyc_GJ6Y_859_MONOMER, MetaCyc_GJ6Y_1073_MONOMER, MetaCyc_GJ6Y_1074_MONOMER, MetaCyc_GJ6Y_1570_MONOMER, Sbal223_3152, MetaCyc_GJ6Y_3255_MONOMER, Sbal223_1016, MetaCyc_GJ6Y_1038_MONOMER, Sbal223_1912, MetaCyc_GJ6Y_1989_MONOMER, Sbal223_0396, MetaCyc_GJ6Y_404_MONOMER, Sbal223_1133, Sbal223_0362, Sbal223_4031, Sbal223_4062, Sbal223_4063, Sbal223_1970, MetaCyc_GJ6Y_2047_MONOMER, Sbal223_1889, Sbal223_1236, MetaCyc_GJ6Y_1268_MONOMER, Sbal223_2548, MetaCyc_GJ6Y_2647_MONOMER, Sbal223_1888, MetaCyc_GJ6Y_1965_MONOMER, MetaCyc_GJ6Y_3359_MONOMER, Sbal223_1242, Sbal223_1368, Sbal223_1760, Sbal223_2249, Sbal223_0491, Sbal223_0550, MetaCyc_GJ6Y_509_MONOMER, Sbal223_2663, MetaCyc_GJ6Y_2762_MONOMER, Sbal223_1290, MetaCyc_GJ6Y_1328_MONOMER, Sbal223_2188, MetaCyc_GJ6Y_2267_MONOMER, Sbal223_2693, MetaCyc_GJ6Y_1966_MONOMER, Sbal223_0002, Sbal223_1096, Sbal223_1256, Sbal223_1713, Sbal223_1769, Sbal223_1893, Sbal223_2003, Sbal223_2323, Sbal223_2625, Sbal223_2887, Sbal223_4290, Sbal223_0400, Sbal223_1333, MetaCyc_GJ6Y_408_MONOMER, Sbal223_1892, Sbal223_1516, MetaCyc_GJ6Y_1559_MONOMER, Sbal223_1143, Sbal223_1141, MetaCyc_GJ6Y_1173_MONOMER, Sbal223_3125, MetaCyc_GJ6Y_3228_MONOMER, MetaCyc_GJ6Y_1969_MONOMER, Sbal223_2070, MetaCyc_GJ6Y_2147_MONOMER, Sbal223_1235, Sbal223_1719, MetaCyc_GJ6Y_1423_MONOMER

Subsystem: Pyrimidine metabolism